One subsystem of AGORA2 Lactobacillus paracasei T71499, a genome-scale metabolic model of Lactobacillus paracasei T71499, version 2.01: 21 reactions and 25 genes.
Reactions are grouped by the subsystem they have in other AGORA2 strains.

1. 4-amino-4-deoxychorismate synthase, EC 2.6.1.85
   chorismate + L-glutamine => 4-amino-4-deoxychorismate + L-glutamate  (cytoplasm)
   Genes: WP_003579160.1 or WP_003590827.1

2. 4-aminobenzoate synthase, EC 4.1.3.38
   4-amino-4-deoxychorismate => 4-Aminobenzoate + proton + Pyruvate  (cytoplasm)
   Genes: WP_003564593.1

3. dihydropteroate synthase, EC 2.5.1.15
   2-Amino-4-hydroxy-6-hydroxymethyl-7,8-dihydropteridine + 4-Aminobenzoate => Dihydropteroate + Water  (cytoplasm)

4. dihydrofolate synthase, EC 6.3.2.12
   ATP + Dihydropteroate + L-glutamate => ADP + 7,8-Dihydrofolate + proton + hydrogenphosphate  (cytoplasm)
   Genes: 1051658.3.1287_11_19.peg

5. dihydrofolate reductase, EC 1.5.1.3
   7,8-Dihydrofolate + Nicotinamide adenine dinucleotide phosphate <=> Folate + Nicotinamide adenine dinucleotide phosphate - reduced  (cytoplasm)
   Genes: LCAT71499_RS07245 or WP_003579093.1

6. Dihydrofolate Reductase, EC 1.5.1.3
   7,8-Dihydrofolate + proton + Nicotinamide adenine dinucleotide phosphate - reduced <=> Nicotinamide adenine dinucleotide phosphate + 5,6,7,8-Tetrahydrofolate  (cytoplasm)
   Genes: 1051658.3.1415_12.peg

7. 5-Formyltetrahydrofolate:L-glutamate N-formiminotransferase
   5-formyltetrahydrofolate(2-) + L-glutamate <=> proton + N-Formyl-L-glutamate + 5,6,7,8-Tetrahydrofolate  (cytoplasm)
   Genes: LCAT71499_RS05920 or WP_003564700.1

8. TetrahydrofolateL-glutamate gamma-ligase (ADP-forming), EC 6.3.2.17
   ATP + L-glutamate + 5,6,7,8-Tetrahydrofolate => ADP + proton + hydrogenphosphate + Tetrahydrofolyl-[Glu](2)  (cytoplasm)
   Genes: 1051658.3.1287_11_19.peg

9. Formate-Tetrahydrofolate Ligase, EC 6.3.2.17
   ATP + Formate + 5,6,7,8-Tetrahydrofolate => 10-Formyltetrahydrofolate + ADP + hydrogenphosphate  (cytoplasm)
   Genes: LCAT71499_RS06700 or WP_003584453.1

10. Folylpolyglutamate Synthetase (10Fthf), EC 6.3.2.17
   10-Formyltetrahydrofolate + ATP + 4 L-glutamate => 10-formyltetrahydrofolate-[Glu](5) + ADP + 3 Water + proton + hydrogenphosphate  (cytoplasm)
   Genes: LCAT71499_RS07840 and LCAT71499_RS07840

11. Methenyltetrahydrofolate Cyclohydrolase, EC 3.5.4.9
   Water + 5,10-Methenyltetrahydrofolate <=> 10-Formyltetrahydrofolate + proton  (cytoplasm)
   Genes: WP_003584453.1 or LCAT71499_RS06700 or (LCAT71499_RS05855 and LCAT71499_RS05855)

12. Glutamate formiminotransferase (EC 2.1.2.5) @ Glutamate formyltransferase
   5-Formiminotetrahydrofolate + L-glutamate <=> N-Formimidoyl-L-glutamate + proton + 5,6,7,8-Tetrahydrofolate  (cytoplasm)
   Genes: WP_003564700.1 or LCAT71499_RS05920

13. Glycine Cleavage System, EC 2.1.2.10
   Glycine + Nicotinamide adenine dinucleotide + 5,6,7,8-Tetrahydrofolate => Carbon dioxide + 5,10-Methylenetetrahydrofolate + Nicotinamide adenine dinucleotide - reduced + Ammonium  (cytoplasm)
   Genes: LCAT71499_RS05295 or LCAT71499_RS05300 or WP_003591075.1 or WP_003591077.1

14. methylenetetrahydrofolate reductase NADPH2, EC 1.5.1.20
   5-Methyltetrahydrofolate + Nicotinamide adenine dinucleotide phosphate <=> 2 proton + 5,10-Methylenetetrahydrofolate + Nicotinamide adenine dinucleotide phosphate - reduced  (cytoplasm)
   Genes: LCAT71499_RS10760

15. Methylenetetrahydrofolate Dehydrogenase (NADP), EC 1.5.1.5
   5,10-Methylenetetrahydrofolate + Nicotinamide adenine dinucleotide phosphate <=> 5,10-Methenyltetrahydrofolate + Nicotinamide adenine dinucleotide phosphate - reduced  (cytoplasm)
   Genes: LCAT71499_RS05855 and LCAT71499_RS05855

16. aminomethyltransferase
   5-formyltetrahydrofolate(2-) + proton <=> Water + 5,10-Methenyltetrahydrofolate  (cytoplasm)
   Genes: LCAT71499_RS05295 or LCAT71499_RS05300 or WP_003591077.1 or WP_003591075.1

17. rxn03005
   N2-Formyl-N1-(5-phospho-D-ribosyl)glycinamide + 2 proton + 5,6,7,8-Tetrahydrofolate <=> N1-(5-Phospho-D-ribosyl)glycinamide + Water + 5,10-Methenyltetrahydrofolate  (cytoplasm)
   Genes: LCAT71499_RS05300 or LCAT71499_RS05295 or WP_003591075.1 or WP_003591077.1

18. alkaline phosphatase (Dihydroneopterin), EC 3.1.3.1
   7,8-dihydroneopterin 3-triphosphate(4-) + 3 Water => Dihydroneopterin + 2 proton + 3 hydrogenphosphate  (cytoplasm)
   Genes: WP_003658394.1

19. dihydroneopterin aldolase, EC 4.1.2.25
   Dihydroneopterin => 2-Amino-4-hydroxy-6-hydroxymethyl-7,8-dihydropteridine + glycolaldehyde  (cytoplasm)
   Genes: WP_003563625.1 or WP_003573613.1

20. Meso-diaminopimelate D-dehydrogenase, EC 1.4.1.16
   meso-2,6-Diaminoheptanedioate + Water + Nicotinamide adenine dinucleotide phosphate <=> proton + L-2-Amino-6-oxopimelate + Nicotinamide adenine dinucleotide phosphate - reduced + Ammonium  (cytoplasm)
   Genes: 1051658.3.102.peg

21. 5-Formethyltetrahydrofolate Cyclo-Ligase, EC 6.3.3.2
   5-formyltetrahydrofolate(2-) + ATP => ADP + 5,10-Methenyltetrahydrofolate + hydrogenphosphate  (cytoplasm)
   Genes: LCAT71499_RS10220 or WP_003590185.1 or WP_003566999.1

Genes: LCAT71499_RS05920, WP_003564700.1, WP_003564593.1, WP_003579160.1, WP_003590827.1, WP_003658394.1, 1051658.3.102.peg, LCAT71499_RS07245, WP_003579093.1, 1051658.3.1415_12.peg, 1051658.3.1287_11_19.peg, WP_003563625.1, WP_003573613.1, LCAT71499_RS05295, LCAT71499_RS05300, WP_003591077.1, WP_003591075.1, LCAT71499_RS07840, LCAT71499_RS10220, WP_003590185.1, WP_003566999.1, LCAT71499_RS06700, WP_003584453.1, LCAT71499_RS10760, LCAT71499_RS05855

Subsystem: Folate metabolism